AGORA2 Enterococcus faecium UAA723: Vitamin B2 metabolism
Organism: Enterococcus faecium UAA723
4 reactions and 7 genes.

1. Ferroxidase (FERO), EC 1.16.3.1
   4 Fe2+ + 4 H+ + O2 → 4 Fe3+ + 2 H2O  (cytosol)
   Genes: SKG_RS05080 or SKG_RS06630 or SKG_RS06370

2. GTP diphosphokinase (GTPDPK), EC 2.7.6.5
   ATP + GTP → AMP + Guanosine 3-diphosphate 5-triphosphate + H+  (cytosol)
   Genes: (SKG_RS06905 or SKG_RS17345) or SKG_RS07010

3. Riboflavin Kinase (RBFK), EC 2.7.1.26
   ATP + Riboflavin → ADP + FMN + H+  (cytosol)
   Genes: 1157461.3.1697_17_19.peg

4. FMN Adenylyltransferase (FMNAT), EC 2.7.7.2
   ATP + FMN + H+ → FAD + Diphosphate  (cytosol)
   Genes: 1157461.3.1697_17_19.peg